modelKMX_Inulinase (edkerk/pcSecYeastSpecies): Reactions with no subsystem (part 10 of 106)
Organism: an organism or community that the file does not name
17131 reactions and 738 genes.

1935. S-adenosyl-L-methionine:cytochrome-c-L-lysine N6-methyltransferase
   H+ + S-adenosyl-L-homocysteine + protein N6,N6-dimethyl-L-lysine → S-adenosyl-L-methionine + protein N6-methyl-L-lysine  (cytoplasm)
   Genes: KLMA_40588

1936. protein lysine[c]+S-adenosyl-L-methionine[c]<=>protein N6-methyl-L-lysine[c]+S-adenosyl-L-homocysteine[c]
   S-adenosyl-L-methionine + protein lysine → H+ + S-adenosyl-L-homocysteine + protein N6-methyl-L-lysine  (cytoplasm)
   Genes: KLMA_10383

1937. S-adenosyl-L-methionine:cytochrome-c-L-lysine N6-methyltransferase
   H+ + S-adenosyl-L-homocysteine + protein N6,N6-dimethyl-L-lysine → S-adenosyl-L-methionine + protein N6-methyl-L-lysine  (cytoplasm)
   Genes: KLMA_60442

1938. protein lysine[c]+S-adenosyl-L-methionine[c]<=>protein N6-methyl-L-lysine[c]+S-adenosyl-L-homocysteine[c]
   S-adenosyl-L-methionine + protein lysine → H+ + S-adenosyl-L-homocysteine + protein N6-methyl-L-lysine  (cytoplasm)
   Genes: KLMA_10511

1939. S-adenosyl-L-methionine:cytochrome-c-L-lysine N6-methyltransferase
   H+ + S-adenosyl-L-homocysteine + protein N6,N6-dimethyl-L-lysine → S-adenosyl-L-methionine + protein N6-methyl-L-lysine  (cytoplasm)
   Genes: KLMA_60252

1940. protein lysine[c]+S-adenosyl-L-methionine[c]<=>protein N6-methyl-L-lysine[c]+S-adenosyl-L-homocysteine[c]
   S-adenosyl-L-methionine + protein lysine → H+ + S-adenosyl-L-homocysteine + protein N6-methyl-L-lysine  (cytoplasm)
   Genes: KLMA_30450

1941. S-adenosyl-L-methionine:cytochrome-c-L-lysine N6-methyltransferase
   H+ + S-adenosyl-L-homocysteine + protein N6,N6-dimethyl-L-lysine → S-adenosyl-L-methionine + protein N6-methyl-L-lysine  (cytoplasm)
   Genes: KLMA_10383

1942. S-adenosyl-L-methionine:cytochrome-c-L-lysine N6-methyltransferase
   S-adenosyl-L-methionine + protein N6-methyl-L-lysine → H+ + S-adenosyl-L-homocysteine + protein N6,N6-dimethyl-L-lysine  (cytoplasm)
   Genes: KLMA_20447

1943. S-adenosyl-L-methionine:cytochrome-c-L-lysine N6-methyltransferase
   H+ + S-adenosyl-L-homocysteine + protein N6,N6-dimethyl-L-lysine → S-adenosyl-L-methionine + protein N6-methyl-L-lysine  (cytoplasm)
   Genes: KLMA_10511

1944. S-adenosyl-L-methionine:cytochrome-c-L-lysine N6-methyltransferase
   S-adenosyl-L-methionine + protein N6-methyl-L-lysine → H+ + S-adenosyl-L-homocysteine + protein N6,N6-dimethyl-L-lysine  (cytoplasm)
   Genes: KLMA_40588

1945. S-adenosyl-L-methionine:cytochrome-c-L-lysine N6-methyltransferase
   H+ + S-adenosyl-L-homocysteine + protein N6,N6-dimethyl-L-lysine → S-adenosyl-L-methionine + protein N6-methyl-L-lysine  (cytoplasm)
   Genes: KLMA_30450

1946. S-adenosyl-L-methionine:cytochrome-c-L-lysine N6-methyltransferase
   S-adenosyl-L-methionine + protein N6-methyl-L-lysine → H+ + S-adenosyl-L-homocysteine + protein N6,N6-dimethyl-L-lysine  (cytoplasm)
   Genes: KLMA_60442

1947. S-Adenosyl-L-methionine:2-(3-carboxy-3-aminopropyl)-L-histidine methyltransferase
   H+ + S-adenosyl-L-homocysteine + 2-[3-carboxy-3-(methylammonio)propyl]-L-histidine → S-adenosyl-L-methionine + 2-(3-amino-3-carboxypropyl)-L-histidine  (cytoplasm)
   Genes: KLMA_40290

1948. S-Adenosyl-L-methionine:2-(3-carboxy-3-aminopropyl)-L-histidine methyltransferase
   S-adenosyl-L-methionine + 2-(3-amino-3-carboxypropyl)-L-histidine → H+ + S-adenosyl-L-homocysteine + 2-[3-carboxy-3-(methylammonio)propyl]-L-histidine  (cytoplasm)
   Genes: KLMA_40290

1949. S-Adenosyl-L-methionine:2-(3-carboxy-3-aminopropyl)-L-histidine methyltransferase
   S-adenosyl-L-methionine + 2-[3-carboxy-3-(methylammonio)propyl]-L-histidine → H+ + S-adenosyl-L-homocysteine + peptide 2-[3-carboxy-3-(dimethylammonio)propyl]-L-histidine  (cytoplasm)
   Genes: KLMA_40290

1950. S-Adenosyl-L-methionine:2-(3-carboxy-3-aminopropyl)-L-histidine methyltransferase
   H+ + S-adenosyl-L-homocysteine + peptide 2-[3-carboxy-3-(dimethylammonio)propyl]-L-histidine → S-adenosyl-L-methionine + 2-[3-carboxy-3-(methylammonio)propyl]-L-histidine  (cytoplasm)
   Genes: KLMA_40290

1951. S-adenosyl-L-methionine:cytochrome-c-L-lysine N6-methyltransferase
   S-adenosyl-L-methionine + protein N6-methyl-L-lysine → H+ + S-adenosyl-L-homocysteine + protein N6,N6-dimethyl-L-lysine  (cytoplasm)
   Genes: KLMA_60252

1952. S-adenosyl-L-methionine:cytochrome-c-L-lysine N6-methyltransferase
   S-adenosyl-L-methionine + protein N6,N6-dimethyl-L-lysine → S-adenosyl-L-homocysteine + protein N6,N6,N6-trimethyl-L-lysine  (cytoplasm)
   Genes: KLMA_40588

1953. S-adenosyl-L-methionine:cytochrome-c-L-lysine N6-methyltransferase
   S-adenosyl-L-methionine + protein N6,N6-dimethyl-L-lysine → S-adenosyl-L-homocysteine + protein N6,N6,N6-trimethyl-L-lysine  (cytoplasm)
   Genes: KLMA_60442

1954. S-adenosyl-L-methionine:cytochrome-c-L-lysine N6-methyltransferase
   S-adenosyl-L-methionine + protein N6,N6-dimethyl-L-lysine → S-adenosyl-L-homocysteine + protein N6,N6,N6-trimethyl-L-lysine  (cytoplasm)
   Genes: KLMA_60252

1955. S-adenosyl-L-methionine:cytochrome-c-L-lysine N6-methyltransferase
   S-adenosyl-L-methionine + protein N6,N6-dimethyl-L-lysine → S-adenosyl-L-homocysteine + protein N6,N6,N6-trimethyl-L-lysine  (cytoplasm)
   Genes: KLMA_10383

1956. 2 2-oxoglutarate[c]+2 oxygen[c]+protein N6,N6-dimethyl-L-lysine[c] => 2 carbon dioxide[c]+2 formaldehyde[c]+protein lysine[c]+2 succinate[c]
   2 2-oxoglutarate + 2 oxygen + protein N6,N6-dimethyl-L-lysine → 2 carbon dioxide + 2 succinate + 2 formaldehyde + protein lysine  (cytoplasm)
   Genes: KLMA_40344

1957. 2-dehydropantoate formaldehyde-lyase (3-methyl-2-oxobutanoate-forming)
   formaldehyde + 3-methyl-2-oxobutanoate → 2-dehydropantoate  (cytoplasm)
   Genes: KLMA_10804

1958. 2-dehydropantoate formaldehyde-lyase (3-methyl-2-oxobutanoate-forming)
   2-dehydropantoate → formaldehyde + 3-methyl-2-oxobutanoate  (cytoplasm)
   Genes: KLMA_10804

1959. 2-oxoglutarate[c]+oxygen[c]+protein N6,N6-dimethyl-L-lysine[c] => carbon dioxide[c]+formaldehyde[c]+protein N6-methyl-L-lysine[c]+succinate[c]
   2-oxoglutarate + oxygen + protein N6,N6-dimethyl-L-lysine → carbon dioxide + succinate + formaldehyde + protein N6-methyl-L-lysine  (cytoplasm)
   Genes: KLMA_40344

1960. S-adenosyl-L-methionine:cytochrome-c-L-lysine N6-methyltransferase
   S-adenosyl-L-methionine + protein N6-methyl-L-lysine → H+ + S-adenosyl-L-homocysteine + protein N6,N6-dimethyl-L-lysine  (cytoplasm)
   Genes: KLMA_10383

1961. S-adenosyl-L-methionine:cytochrome-c-L-lysine N6-methyltransferase
   S-adenosyl-L-methionine + protein N6-methyl-L-lysine → H+ + S-adenosyl-L-homocysteine + protein N6,N6-dimethyl-L-lysine  (cytoplasm)
   Genes: KLMA_10511

1962. S-adenosyl-L-methionine:cytochrome-c-L-lysine N6-methyltransferase
   S-adenosyl-L-methionine + protein N6-methyl-L-lysine → H+ + S-adenosyl-L-homocysteine + protein N6,N6-dimethyl-L-lysine  (cytoplasm)
   Genes: KLMA_30450

1963. 2-oxoglutarate[c]+oxygen[c]+protein N6-methyl-L-lysine[c] => carbon dioxide[c]+formaldehyde[c]+protein lysine[c]+succinate[c]
   2-oxoglutarate + oxygen + protein N6-methyl-L-lysine → carbon dioxide + succinate + formaldehyde + protein lysine  (cytoplasm)
   Genes: KLMA_40344

1964. S-Adenosyl-L-methionine:8-amino-7-oxononanoate aminotransferase
   S-adenosyl-L-methionine + 8-amino-7-oxononanoate → 2 H+ + 7,8-diaminononanoate + S-adenosyl-4-methylthio-2-oxobutanoate  (cytoplasm)
   Genes: KLMA_10007

1965. 7,8-Diaminononanoate:carbon-dioxide cyclo-ligase
   carbon dioxide + ATP + 7,8-diaminononanoate → H+ + ADP + phosphate + dethiobiotin  (cytoplasm)
   Genes: KLMA_10006

1966. 7,8-Diaminononanoate:carbon-dioxide cyclo-ligase
   H+ + ADP + phosphate + dethiobiotin → carbon dioxide + ATP + 7,8-diaminononanoate  (cytoplasm)
   Genes: KLMA_10006

1967. 7,8-Diaminononanoate:carbon-dioxide cyclo-ligase
   carbon dioxide + ATP + 7,8-diaminononanoate → H+ + ADP + phosphate + dethiobiotin  (cytoplasm)
   Genes: KLMA_20832

1968. 7,8-Diaminononanoate:carbon-dioxide cyclo-ligase
   H+ + ADP + phosphate + dethiobiotin → carbon dioxide + ATP + 7,8-diaminononanoate  (cytoplasm)
   Genes: KLMA_20832

1969. 7,8-Diaminononanoate:carbon-dioxide cyclo-ligase
   carbon dioxide + ATP + 7,8-diaminononanoate → H+ + ADP + phosphate + dethiobiotin  (cytoplasm)
   Genes: KLMA_50636

1970. 7,8-Diaminononanoate:carbon-dioxide cyclo-ligase
   H+ + ADP + phosphate + dethiobiotin → carbon dioxide + ATP + 7,8-diaminononanoate  (cytoplasm)
   Genes: KLMA_50636

1971. S-Adenosyl-L-methionine:8-amino-7-oxononanoate aminotransferase
   S-adenosyl-L-methionine + 8-amino-7-oxononanoate → 2 H+ + 7,8-diaminononanoate + S-adenosyl-4-methylthio-2-oxobutanoate  (cytoplasm)
   Genes: KLMA_20831

1972. S-Adenosyl-L-methionine:8-amino-7-oxononanoate aminotransferase
   S-adenosyl-L-methionine + 8-amino-7-oxononanoate → 2 H+ + 7,8-diaminononanoate + S-adenosyl-4-methylthio-2-oxobutanoate  (cytoplasm)
   Genes: KLMA_50635

1973. 2 H+[c]+2 S-adenosyl-L-methionine[c] + uroporphyrin III[c] => 2 S-adenosyl-L-homocysteine[c]+sirohydrochlorin[c]
   2 H+ + 2 S-adenosyl-L-methionine + uroporphyrin III → 2 S-adenosyl-L-homocysteine + sirohydrochlorin  (cytoplasm)
   Genes: KLMA_30250

1974. Acyl-CoA:1-acyl-sn-glycero-3-phosphoethanolamine O-acyltransferase
   coenzyme A + phosphatidylethanolamine → acyl-CoA + 1-acyl-sn-glycero-3-phosphoethanolamine  (cytoplasm)
   Genes: KLMA_40179

1975. acyl-CoA:1-acyl-sn-glycerol-3-phosphate 2-O-acyltransferase
   acyl-CoA + 1-acyl-sn-glycerol 3-phosphate → coenzyme A + phosphatidate  (cytoplasm)
   Genes: KLMA_10402

1976. Acyl-CoA:2-acylglycerol O-acyltransferase
   acyl-CoA + 1-acylglycerol → coenzyme A + 1,2-diacyl-sn-glycerol  (cytoplasm)
   Genes: KLMA_20208

1977. 1,2-diacyl-sn-glycerol acylhydrolase
   H2O + 1,2-diacyl-sn-glycerol → fatty acid + 1-acylglycerol  (cytoplasm)
   Genes: KLMA_60413

1978. 1,2-diacyl-sn-glycerol acylhydrolase
   H2O + 1,2-diacyl-sn-glycerol → fatty acid + 1-acylglycerol  (cytoplasm)
   Genes: KLMA_60415

1979. 1,2-diacyl-sn-glycerol acylhydrolase
   H2O + 1,2-diacyl-sn-glycerol → fatty acid + 1-acylglycerol  (cytoplasm)
   Genes: KLMA_60426

1980. 1,2-diacyl-sn-glycerol acylhydrolase
   H2O + 1,2-diacyl-sn-glycerol → fatty acid + 1-acylglycerol  (cytoplasm)
   Genes: KLMA_10741

1981. 1,2-diacyl-sn-glycerol acylhydrolase
   H2O + 1,2-diacyl-sn-glycerol → fatty acid + 1-acylglycerol  (cytoplasm)
   Genes: KLMA_10124

1982. 1,2-diacyl-sn-glycerol acylhydrolase
   H2O + 1,2-diacyl-sn-glycerol → fatty acid + 1-acylglycerol  (cytoplasm)
   Genes: KLMA_10508

1983. 1,2-diacyl-sn-glycerol acylhydrolase
   H2O + 1,2-diacyl-sn-glycerol → fatty acid + 1-acylglycerol  (cytoplasm)
   Genes: KLMA_10402

1984. 1,2-diacyl-sn-glycerol[c]+CTP[c]<=>CDP[c]+phosphatidate[c]
   1,2-diacyl-sn-glycerol + CTP → H+ + phosphatidate + CDP  (cytoplasm)
   Genes: KLMA_20319

1985. 2'-Deoxycytidine diphosphate:oxidized-thioredoxin 2'-oxidoreductase
   TRX1 + CDP → H2O + TRX1 disulphide + dCDP  (cytoplasm)
   Genes: KLMA_70170

1986. 2'-Deoxyuridine 5'-triphosphate:oxydized-thioredoxin 2'-oxidoreductase
   H2O + TRX1 disulphide + dUTP → H+ + UTP + TRX1  (cytoplasm)
   Genes: KLMA_60077

1987. ATP:UDP phosphotransferase
   ADP + UTP → ATP + UDP  (cytoplasm)
   Genes: KLMA_10663

1988. UTP phosphohydrolase
   H2O + UTP → H+ + phosphate + UDP  (cytoplasm)
   Genes: KLMA_50381

1989. UTP:cytidine 5'-phosphotransferase
   UTP + cytidine → H+ + UDP + CMP  (cytoplasm)
   Genes: KLMA_50229

1990. UTP:cytidine 5'-phosphotransferase
   UTP + cytidine → H+ + UDP + CMP  (cytoplasm)
   Genes: KLMA_60464

1991. UTP:ammonia ligase (ADP-forming)
   ATP + UTP + ammonium → 2 H+ + ADP + phosphate + CTP  (cytoplasm)
   Genes: KLMA_70086

1992. CTP phosphohydrolase
   H2O + CTP → H+ + phosphate + CDP  (cytoplasm)
   Genes: KLMA_50381

1993. 2'-Deoxycytidine diphosphate:oxidized-thioredoxin 2'-oxidoreductase
   TRX1 + CDP → H2O + TRX1 disulphide + dCDP  (cytoplasm)
   Genes: KLMA_30199

1994. L-methionine:thioredoxin-disulfide S-oxidoreductase [L-methionine (R)-S-oxide-forming]
   H2O + TRX1 disulphide + L-methionine → TRX1 + L-methionine (R)-S-oxide  (cytoplasm)
   Genes: KLMA_40301

1995. 2'-Deoxyuridine 5'-triphosphate:oxydized-thioredoxin 2'-oxidoreductase
   H+ + TRX1 + CTP → H2O + TRX1 disulphide + dCTP  (cytoplasm)
   Genes: KLMA_60077

1996. 2'-Deoxyuridine 5'-triphosphate:oxydized-thioredoxin 2'-oxidoreductase
   H+ + UTP + TRX1 → H2O + TRX1 disulphide + dUTP  (cytoplasm)
   Genes: KLMA_60077

1997. dUTP nucleotidohydrolase
   H2O + dUTP → 2 H+ + diphosphate + dUMP  (cytoplasm)
   Genes: KLMA_50459

1998. dUTP:uridine 5'-phosphotransferase
   uridine + dUTP → 2 H+ + UMP + dUDP  (cytoplasm)
   Genes: KLMA_50229

1999. dUTP:uridine 5'-phosphotransferase
   uridine + dUTP → 2 H+ + UMP + dUDP  (cytoplasm)
   Genes: KLMA_60464

2000. dUTP:cytidine 5'-phosphotransferase
   cytidine + dUTP → 2 H+ + CMP + dUDP  (cytoplasm)
   Genes: KLMA_50229

2001. dUTP:cytidine 5'-phosphotransferase
   cytidine + dUTP → 2 H+ + CMP + dUDP  (cytoplasm)
   Genes: KLMA_60464

2002. L-methionine:oxidized-thioredoxin S-oxidoreductase
   TRX1 + L-methionine S-oxide → H2O + TRX1 disulphide + L-methionine  (cytoplasm)
   Genes: KLMA_40301

2003. L-Methionine:tRNAMet ligase (AMP-forming)
   ATP + L-methionine + tRNA(Met), cytoplasmic → AMP + diphosphate + Met-tRNA(Met)  (cytoplasm)
   Genes: KLMA_30196

2004. r_KLMA_10089_peptide_translation
   1383 ATP + 2766 H2O + 1383 GTP + 48 Val-tRNA(Val) + 42 Ile-tRNA(Ile) + 84 Leu-tRNA(Leu) + 4 Trp-tRNA(Trp) + 17 Met-tRNA(Met) + 5 Cys-tRNA(Cys) + 10 His-tRNA(His) + 15 Tyr-tRNA(Tyr) + 45 Ala-tRNA(Ala) + 23 Asn-tRNA(Asn) + 32 Gln-tRNA(Gln) + 55 Gly-tRNA(Gly) + 46 Lys-tRNA(Lys) + 29 Phe-tRNA(Phe) + 27 Pro-tRNA(Pro) + 60 Ser-tRNA(Ser) + 46 Thr-tRNA(Thr) + 28 Asp-tRNA(Asp) + 37 s_0428 + 38 s_0748 → 2766 H+ + 1383 ADP + 2766 phosphate + 1383 GDP + 48 tRNA(Val), cytoplasmic + 42 tRNA(Ile), cytoplasmic + 84 tRNA(Leu), cytoplasmic + 4 tRNA(Trp), cytoplasmic + 17 tRNA(Met), cytoplasmic + 5 tRNA(Cys), cytoplasmic + 10 tRNA(His), cytoplasmic + 15 tRNA(Tyr), cytoplasmic + 45 tRNA(Ala), cytoplasmic + 23 tRNA(Asn), cytoplasmic + 32 tRNA(Gln), cytoplasmic + 55 tRNA(Gly), cytoplasmic + 46 tRNA(Lys), cytoplasmic + 29 tRNA(Phe), cytoplasmic + 27 tRNA(Pro), cytoplasmic + 60 tRNA(Ser), cytoplasmic + 46 tRNA(Thr), cytoplasmic + 28 tRNA(Asp), cytoplasmic + KLMA 10089 peptide + 37 s_1583 + 38 s_1591  (cytoplasm)

2005. KLMA_10089_Post_translation_PSTA_sec_RAC_complex
   KLMA 10089 peptide → KLMA 10089 translocate 1  (cytoplasm)

2006. KLMA_10089_Post_translation_PSTA_sec_Ssa1_Ydj1_Snl1_complex
   ATP + H2O + KLMA 10089 translocate 1 → H+ + ADP + phosphate + KLMA 10089 translocate 2  (cytoplasm)

2007. KLMA_10089_Post_translation_PSTA_sec_SEC61SEC63C_complex
   KLMA 10089 translocate 2 → KLMA 10089 translocate 3  (cytoplasm)

2008. L-Isoleucine:tRNA(Ile) ligase (AMP-forming)
   ATP + L-isoleucine + tRNA(Ile), cytoplasmic → AMP + diphosphate + Ile-tRNA(Ile)  (cytoplasm)
   Genes: KLMA_60393

2009. r_KLMA_10090_peptide_translation
   987 ATP + 1974 H2O + 987 GTP + 28 Val-tRNA(Val) + 27 Ile-tRNA(Ile) + 48 Leu-tRNA(Leu) + 8 Trp-tRNA(Trp) + 7 Met-tRNA(Met) + 10 Cys-tRNA(Cys) + 10 His-tRNA(His) + 17 Tyr-tRNA(Tyr) + 33 Ala-tRNA(Ala) + 21 Asn-tRNA(Asn) + 21 Gln-tRNA(Gln) + 27 Gly-tRNA(Gly) + 29 Lys-tRNA(Lys) + 19 Phe-tRNA(Phe) + 20 Pro-tRNA(Pro) + 68 Ser-tRNA(Ser) + 21 Thr-tRNA(Thr) + 24 Asp-tRNA(Asp) + 21 s_0428 + 34 s_0748 → 1974 H+ + 987 ADP + 1974 phosphate + 987 GDP + 28 tRNA(Val), cytoplasmic + 27 tRNA(Ile), cytoplasmic + 48 tRNA(Leu), cytoplasmic + 8 tRNA(Trp), cytoplasmic + 7 tRNA(Met), cytoplasmic + 10 tRNA(Cys), cytoplasmic + 10 tRNA(His), cytoplasmic + 17 tRNA(Tyr), cytoplasmic + 33 tRNA(Ala), cytoplasmic + 21 tRNA(Asn), cytoplasmic + 21 tRNA(Gln), cytoplasmic + 27 tRNA(Gly), cytoplasmic + 29 tRNA(Lys), cytoplasmic + 19 tRNA(Phe), cytoplasmic + 20 tRNA(Pro), cytoplasmic + 68 tRNA(Ser), cytoplasmic + 21 tRNA(Thr), cytoplasmic + 24 tRNA(Asp), cytoplasmic + KLMA 10090 peptide + 21 s_1583 + 34 s_1591  (cytoplasm)

2010. KLMA_10090 folding into c
   KLMA 10090 peptide → KLMA 10090 folding  (cytoplasm)

2011. r_0658_1_complex_formation
   KLMA 10090 folding → r 0658 1 complex  (cytoplasm)

2012. KLMA_10090 Misfolding
   KLMA 10090 folding → KLMA 10090 misfolding  (cytoplasm)

2013. KLMA_10090 Misfolding
   KLMA 10090 misfolding → KLMA 10090 subunit  (cytoplasm)

2014. r_KLMA_10090_subunit_degradation
   639 ATP + 639 H2O + KLMA 10090 subunit → 639 H+ + 639 ADP + 639 phosphate + 27 L-glycine + 68 L-serine + 34 L-glutamate + 21 L-glutamine + 24 L-aspartate + 33 L-alanine + 21 L-asparagine + 21 L-arginine + 21 L-threonine + 10 L-cysteine + 8 L-tryptophan + 7 L-methionine + 48 L-leucine + 28 L-valine + 27 L-isoleucine + 29 L-lysine + 20 L-proline + 10 L-histidine + 19 L-phenylalanine + 17 L-tyrosine  (cytoplasm)

2015. L-Leucine:tRNA(Leu) ligase (AMP-forming)
   ATP + L-leucine + tRNA(Leu), cytoplasmic → AMP + diphosphate + Leu-tRNA(Leu)  (cytoplasm)
   Genes: KLMA_70017

2016. r_KLMA_10097_peptide_translation
   701 ATP + 1402 H2O + 701 GTP + 35 Val-tRNA(Val) + 25 Ile-tRNA(Ile) + 29 Leu-tRNA(Leu) + 3 Trp-tRNA(Trp) + 7 Met-tRNA(Met) + 3 Cys-tRNA(Cys) + 10 His-tRNA(His) + 6 Tyr-tRNA(Tyr) + 26 Ala-tRNA(Ala) + 17 Asn-tRNA(Asn) + 15 Gln-tRNA(Gln) + 27 Gly-tRNA(Gly) + 24 Lys-tRNA(Lys) + 10 Phe-tRNA(Phe) + 23 Pro-tRNA(Pro) + 17 Ser-tRNA(Ser) + 16 Thr-tRNA(Thr) + 15 Asp-tRNA(Asp) + 15 s_0428 + 27 s_0748 → 1402 H+ + 701 ADP + 1402 phosphate + 701 GDP + 35 tRNA(Val), cytoplasmic + 25 tRNA(Ile), cytoplasmic + 29 tRNA(Leu), cytoplasmic + 3 tRNA(Trp), cytoplasmic + 7 tRNA(Met), cytoplasmic + 3 tRNA(Cys), cytoplasmic + 10 tRNA(His), cytoplasmic + 6 tRNA(Tyr), cytoplasmic + 26 tRNA(Ala), cytoplasmic + 17 tRNA(Asn), cytoplasmic + 15 tRNA(Gln), cytoplasmic + 27 tRNA(Gly), cytoplasmic + 24 tRNA(Lys), cytoplasmic + 10 tRNA(Phe), cytoplasmic + 23 tRNA(Pro), cytoplasmic + 17 tRNA(Ser), cytoplasmic + 16 tRNA(Thr), cytoplasmic + 15 tRNA(Asp), cytoplasmic + KLMA 10097 peptide + 15 s_1583 + 27 s_1591  (cytoplasm)

2017. KLMA_10097 folding into c
   KLMA 10097 peptide → KLMA 10097 folding  (cytoplasm)

2018. r_0131_fwd_complex_formation
   KLMA 10097 folding → r 0131 fwd complex  (cytoplasm)

2019. r_0131_rvs_complex_formation
   KLMA 10097 folding → r 0131 rvs complex  (cytoplasm)

2020. r_0622_fwd_complex_formation
   KLMA 10097 folding → r 0622 fwd complex  (cytoplasm)

2021. r_0622_rvs_complex_formation
   KLMA 10097 folding → r 0622 rvs complex  (cytoplasm)

2022. r_0623_fwd_complex_formation
   KLMA 10097 folding → r 0623 fwd complex  (cytoplasm)

2023. r_0623_rvs_complex_formation
   KLMA 10097 folding → r 0623 rvs complex  (cytoplasm)

2024. r_0624_fwd_complex_formation
   KLMA 10097 folding → r 0624 fwd complex  (cytoplasm)

2025. r_0624_rvs_complex_formation
   KLMA 10097 folding → r 0624 rvs complex  (cytoplasm)

2026. KLMA_10097 Misfolding
   KLMA 10097 folding → KLMA 10097 misfolding  (cytoplasm)

2027. KLMA_10097 Misfolding
   KLMA 10097 misfolding → KLMA 10097 subunit  (cytoplasm)

2028. r_KLMA_10097_subunit_degradation
   453 ATP + 453 H2O + KLMA 10097 subunit → 453 H+ + 453 ADP + 453 phosphate + 27 L-glycine + 17 L-serine + 27 L-glutamate + 15 L-glutamine + 15 L-aspartate + 26 L-alanine + 17 L-asparagine + 15 L-arginine + 16 L-threonine + 3 L-cysteine + 3 L-tryptophan + 7 L-methionine + 29 L-leucine + 35 L-valine + 25 L-isoleucine + 24 L-lysine + 23 L-proline + 10 L-histidine + 10 L-phenylalanine + 6 L-tyrosine  (cytoplasm)

2029. L-Leucine:tRNA(Leu) ligase (AMP-forming)
   ATP + L-leucine + tRNA(Leu), cytoplasmic → AMP + diphosphate + Leu-tRNA(Leu)  (cytoplasm)
   Genes: KLMA_70077

2030. r_KLMA_10102_peptide_translation
   933 ATP + 1866 H2O + 933 GTP + 24 Val-tRNA(Val) + 57 Ile-tRNA(Ile) + 52 Leu-tRNA(Leu) + 2 Trp-tRNA(Trp) + 16 Met-tRNA(Met) + 8 Cys-tRNA(Cys) + 11 His-tRNA(His) + 13 Tyr-tRNA(Tyr) + 29 Ala-tRNA(Ala) + 25 Asn-tRNA(Asn) + 10 Gln-tRNA(Gln) + 28 Gly-tRNA(Gly) + 21 Lys-tRNA(Lys) + 35 Phe-tRNA(Phe) + 15 Pro-tRNA(Pro) + 43 Ser-tRNA(Ser) + 31 Thr-tRNA(Thr) + 16 Asp-tRNA(Asp) + 13 s_0428 + 17 s_0748 → 1866 H+ + 933 ADP + 1866 phosphate + 933 GDP + 24 tRNA(Val), cytoplasmic + 57 tRNA(Ile), cytoplasmic + 52 tRNA(Leu), cytoplasmic + 2 tRNA(Trp), cytoplasmic + 16 tRNA(Met), cytoplasmic + 8 tRNA(Cys), cytoplasmic + 11 tRNA(His), cytoplasmic + 13 tRNA(Tyr), cytoplasmic + 29 tRNA(Ala), cytoplasmic + 25 tRNA(Asn), cytoplasmic + 10 tRNA(Gln), cytoplasmic + 28 tRNA(Gly), cytoplasmic + 21 tRNA(Lys), cytoplasmic + 35 tRNA(Phe), cytoplasmic + 15 tRNA(Pro), cytoplasmic + 43 tRNA(Ser), cytoplasmic + 31 tRNA(Thr), cytoplasmic + 16 tRNA(Asp), cytoplasmic + KLMA 10102 peptide + 13 s_1583 + 17 s_1591  (cytoplasm)

2031. L-Lysine:tRNALys ligase (AMP-forming)
   ATP + L-lysine + tRNA(Lys), cytoplasmic → AMP + diphosphate + Lys-tRNA(Lys)  (cytoplasm)
   Genes: KLMA_40122

2032. r_KLMA_10106_peptide_translation
   1163 ATP + 2326 H2O + 1163 GTP + 38 Val-tRNA(Val) + 61 Ile-tRNA(Ile) + 48 Leu-tRNA(Leu) + 17 Trp-tRNA(Trp) + 14 Met-tRNA(Met) + 4 Cys-tRNA(Cys) + 7 His-tRNA(His) + 20 Tyr-tRNA(Tyr) + 55 Ala-tRNA(Ala) + 26 Asn-tRNA(Asn) + 14 Gln-tRNA(Gln) + 44 Gly-tRNA(Gly) + 24 Lys-tRNA(Lys) + 50 Phe-tRNA(Phe) + 23 Pro-tRNA(Pro) + 49 Ser-tRNA(Ser) + 29 Thr-tRNA(Thr) + 21 Asp-tRNA(Asp) + 18 s_0428 + 19 s_0748 → 2326 H+ + 1163 ADP + 2326 phosphate + 1163 GDP + 38 tRNA(Val), cytoplasmic + 61 tRNA(Ile), cytoplasmic + 48 tRNA(Leu), cytoplasmic + 17 tRNA(Trp), cytoplasmic + 14 tRNA(Met), cytoplasmic + 4 tRNA(Cys), cytoplasmic + 7 tRNA(His), cytoplasmic + 20 tRNA(Tyr), cytoplasmic + 55 tRNA(Ala), cytoplasmic + 26 tRNA(Asn), cytoplasmic + 14 tRNA(Gln), cytoplasmic + 44 tRNA(Gly), cytoplasmic + 24 tRNA(Lys), cytoplasmic + 50 tRNA(Phe), cytoplasmic + 23 tRNA(Pro), cytoplasmic + 49 tRNA(Ser), cytoplasmic + 29 tRNA(Thr), cytoplasmic + 21 tRNA(Asp), cytoplasmic + KLMA 10106 peptide + 18 s_1583 + 19 s_1591  (cytoplasm)

2033. KLMA_10106_Post_translation_PSTA_sec_RAC_complex
   KLMA 10106 peptide → KLMA 10106 translocate 1  (cytoplasm)

2034. KLMA_10106_Post_translation_PSTA_sec_Ssa1_Ydj1_Snl1_complex
   ATP + H2O + KLMA 10106 translocate 1 → H+ + ADP + phosphate + KLMA 10106 translocate 2  (cytoplasm)

2035. KLMA_10106_Post_translation_PSTA_sec_SEC61SEC63C_complex
   KLMA 10106 translocate 2 → KLMA 10106 translocate 3  (cytoplasm)

2036. L-Lysine:tRNALys ligase (AMP-forming)
   ATP + L-lysine + tRNA(Lys), cytoplasmic → AMP + diphosphate + Lys-tRNA(Lys)  (cytoplasm)
   Genes: KLMA_60527

2037. r_KLMA_10107_peptide_translation
   1157 ATP + 2314 H2O + 1157 GTP + 43 Val-tRNA(Val) + 54 Ile-tRNA(Ile) + 54 Leu-tRNA(Leu) + 15 Trp-tRNA(Trp) + 10 Met-tRNA(Met) + 6 Cys-tRNA(Cys) + 4 His-tRNA(His) + 25 Tyr-tRNA(Tyr) + 48 Ala-tRNA(Ala) + 20 Asn-tRNA(Asn) + 14 Gln-tRNA(Gln) + 46 Gly-tRNA(Gly) + 26 Lys-tRNA(Lys) + 44 Phe-tRNA(Phe) + 25 Pro-tRNA(Pro) + 48 Ser-tRNA(Ser) + 36 Thr-tRNA(Thr) + 22 Asp-tRNA(Asp) + 19 s_0428 + 19 s_0748 → 2314 H+ + 1157 ADP + 2314 phosphate + 1157 GDP + 43 tRNA(Val), cytoplasmic + 54 tRNA(Ile), cytoplasmic + 54 tRNA(Leu), cytoplasmic + 15 tRNA(Trp), cytoplasmic + 10 tRNA(Met), cytoplasmic + 6 tRNA(Cys), cytoplasmic + 4 tRNA(His), cytoplasmic + 25 tRNA(Tyr), cytoplasmic + 48 tRNA(Ala), cytoplasmic + 20 tRNA(Asn), cytoplasmic + 14 tRNA(Gln), cytoplasmic + 46 tRNA(Gly), cytoplasmic + 26 tRNA(Lys), cytoplasmic + 44 tRNA(Phe), cytoplasmic + 25 tRNA(Pro), cytoplasmic + 48 tRNA(Ser), cytoplasmic + 36 tRNA(Thr), cytoplasmic + 22 tRNA(Asp), cytoplasmic + KLMA 10107 peptide + 19 s_1583 + 19 s_1591  (cytoplasm)

2038. KLMA_10107_Post_translation_PSTA_sec_RAC_complex
   KLMA 10107 peptide → KLMA 10107 translocate 1  (cytoplasm)

2039. KLMA_10107_Post_translation_PSTA_sec_Ssa1_Ydj1_Snl1_complex
   ATP + H2O + KLMA 10107 translocate 1 → H+ + ADP + phosphate + KLMA 10107 translocate 2  (cytoplasm)

2040. KLMA_10107_Post_translation_PSTA_sec_SEC61SEC63C_complex
   KLMA 10107 translocate 2 → KLMA 10107 translocate 3  (cytoplasm)

2041. Selenomethionine:tRNAMet ligase (AMP-forming)
   ATP + L-selenomethionine + tRNA(Met), cytoplasmic → AMP + diphosphate + Selenomethionyl-tRNA(Met)  (cytoplasm)
   Genes: KLMA_10483

2042. Selenomethionine:tRNAMet ligase (AMP-forming)
   ATP + L-selenomethionine + tRNA(Met), cytoplasmic → AMP + diphosphate + Selenomethionyl-tRNA(Met)  (cytoplasm)
   Genes: KLMA_30196

2043. L-Phenylalanine:tRNA(Ala) ligase (AMP-forming)
   ATP + L-phenylalanine + tRNA(Phe), cytoplasmic → AMP + diphosphate + Phe-tRNA(Phe)  (cytoplasm)
   Genes: KLMA_60301

2044. r_KLMA_10108_peptide_translation
   1933 ATP + 3866 H2O + 1933 GTP + 46 Val-tRNA(Val) + 61 Ile-tRNA(Ile) + 97 Leu-tRNA(Leu) + 5 Trp-tRNA(Trp) + 27 Met-tRNA(Met) + 12 Cys-tRNA(Cys) + 26 His-tRNA(His) + 31 Tyr-tRNA(Tyr) + 66 Ala-tRNA(Ala) + 54 Asn-tRNA(Asn) + 46 Gln-tRNA(Gln) + 35 Gly-tRNA(Gly) + 76 Lys-tRNA(Lys) + 42 Phe-tRNA(Phe) + 31 Pro-tRNA(Pro) + 97 Ser-tRNA(Ser) + 53 Thr-tRNA(Thr) + 64 Asp-tRNA(Asp) + 36 s_0428 + 61 s_0748 → 3866 H+ + 1933 ADP + 3866 phosphate + 1933 GDP + 46 tRNA(Val), cytoplasmic + 61 tRNA(Ile), cytoplasmic + 97 tRNA(Leu), cytoplasmic + 5 tRNA(Trp), cytoplasmic + 27 tRNA(Met), cytoplasmic + 12 tRNA(Cys), cytoplasmic + 26 tRNA(His), cytoplasmic + 31 tRNA(Tyr), cytoplasmic + 66 tRNA(Ala), cytoplasmic + 54 tRNA(Asn), cytoplasmic + 46 tRNA(Gln), cytoplasmic + 35 tRNA(Gly), cytoplasmic + 76 tRNA(Lys), cytoplasmic + 42 tRNA(Phe), cytoplasmic + 31 tRNA(Pro), cytoplasmic + 97 tRNA(Ser), cytoplasmic + 53 tRNA(Thr), cytoplasmic + 64 tRNA(Asp), cytoplasmic + KLMA 10108 peptide + 36 s_1583 + 61 s_1591  (cytoplasm)

2045. KLMA_10108 folding into c
   KLMA 10108 peptide → KLMA 10108 folding  (cytoplasm)

2046. r_0148_2_complex_formation
   KLMA 10108 folding → r 0148 2 complex  (cytoplasm)

2047. KLMA_10108 Misfolding
   KLMA 10108 folding → KLMA 10108 misfolding  (cytoplasm)

2048. KLMA_10108 Misfolding
   KLMA 10108 misfolding → KLMA 10108 subunit  (cytoplasm)

2049. r_KLMA_10108_subunit_degradation
   1254 ATP + 1254 H2O + KLMA 10108 subunit → 1254 H+ + 1254 ADP + 1254 phosphate + 35 L-glycine + 97 L-serine + 61 L-glutamate + 46 L-glutamine + 64 L-aspartate + 66 L-alanine + 54 L-asparagine + 36 L-arginine + 53 L-threonine + 12 L-cysteine + 5 L-tryptophan + 27 L-methionine + 97 L-leucine + 46 L-valine + 61 L-isoleucine + 76 L-lysine + 31 L-proline + 26 L-histidine + 42 L-phenylalanine + 31 L-tyrosine  (cytoplasm)

2050. L-Phenylalanine:tRNA(Ala) ligase (AMP-forming)
   ATP + L-phenylalanine + tRNA(Phe), cytoplasmic → AMP + diphosphate + Phe-tRNA(Phe)  (cytoplasm)
   Genes: KLMA_70339

2051. r_KLMA_10124_peptide_translation
   791 ATP + 1582 H2O + 791 GTP + 19 Val-tRNA(Val) + 29 Ile-tRNA(Ile) + 40 Leu-tRNA(Leu) + 6 Trp-tRNA(Trp) + 11 Met-tRNA(Met) + 6 Cys-tRNA(Cys) + 11 His-tRNA(His) + 18 Tyr-tRNA(Tyr) + 16 Ala-tRNA(Ala) + 26 Asn-tRNA(Asn) + 9 Gln-tRNA(Gln) + 21 Gly-tRNA(Gly) + 29 Lys-tRNA(Lys) + 19 Phe-tRNA(Phe) + 20 Pro-tRNA(Pro) + 39 Ser-tRNA(Ser) + 19 Thr-tRNA(Thr) + 27 Asp-tRNA(Asp) + 10 s_0428 + 20 s_0748 → 1582 H+ + 791 ADP + 1582 phosphate + 791 GDP + 19 tRNA(Val), cytoplasmic + 29 tRNA(Ile), cytoplasmic + 40 tRNA(Leu), cytoplasmic + 6 tRNA(Trp), cytoplasmic + 11 tRNA(Met), cytoplasmic + 6 tRNA(Cys), cytoplasmic + 11 tRNA(His), cytoplasmic + 18 tRNA(Tyr), cytoplasmic + 16 tRNA(Ala), cytoplasmic + 26 tRNA(Asn), cytoplasmic + 9 tRNA(Gln), cytoplasmic + 21 tRNA(Gly), cytoplasmic + 29 tRNA(Lys), cytoplasmic + 19 tRNA(Phe), cytoplasmic + 20 tRNA(Pro), cytoplasmic + 39 tRNA(Ser), cytoplasmic + 19 tRNA(Thr), cytoplasmic + 27 tRNA(Asp), cytoplasmic + KLMA 10124 peptide + 10 s_1583 + 20 s_1591  (cytoplasm)

2052. KLMA_10124 folding into c
   KLMA 10124 peptide → KLMA 10124 folding  (cytoplasm)

2053. r_0349_6_complex_formation
   KLMA 10124 folding → r 0349 6 complex  (cytoplasm)

2054. r_0351_6_complex_formation
   KLMA 10124 folding → r 0351 6 complex  (cytoplasm)

2055. r_1121_6_complex_formation
   KLMA 10124 folding → r 1121 6 complex  (cytoplasm)

2056. KLMA_10124 Misfolding
   KLMA 10124 folding → KLMA 10124 misfolding  (cytoplasm)

2057. KLMA_10124 Misfolding
   KLMA 10124 misfolding → KLMA 10124 subunit  (cytoplasm)

2058. r_KLMA_10124_subunit_degradation
   512 ATP + 512 H2O + KLMA 10124 subunit → 512 H+ + 512 ADP + 512 phosphate + 21 L-glycine + 39 L-serine + 20 L-glutamate + 9 L-glutamine + 27 L-aspartate + 16 L-alanine + 26 L-asparagine + 10 L-arginine + 19 L-threonine + 6 L-cysteine + 6 L-tryptophan + 11 L-methionine + 40 L-leucine + 19 L-valine + 29 L-isoleucine + 29 L-lysine + 20 L-proline + 11 L-histidine + 19 L-phenylalanine + 18 L-tyrosine  (cytoplasm)

2059. L-proline:tRNA(Pro) ligase (AMP-forming)
   ATP + L-proline + tRNA(Pro), cytoplasmic → H+ + AMP + diphosphate + Pro-tRNA(Pro)  (cytoplasm)
   Genes: KLMA_10435

2060. r_KLMA_10125_peptide_translation
   949 ATP + 1898 H2O + 949 GTP + 35 Val-tRNA(Val) + 20 Ile-tRNA(Ile) + 62 Leu-tRNA(Leu) + 5 Trp-tRNA(Trp) + 13 Met-tRNA(Met) + 2 Cys-tRNA(Cys) + 8 His-tRNA(His) + 15 Tyr-tRNA(Tyr) + 28 Ala-tRNA(Ala) + 26 Asn-tRNA(Asn) + 13 Gln-tRNA(Gln) + 33 Gly-tRNA(Gly) + 26 Lys-tRNA(Lys) + 20 Phe-tRNA(Phe) + 29 Pro-tRNA(Pro) + 31 Ser-tRNA(Ser) + 27 Thr-tRNA(Thr) + 35 Asp-tRNA(Asp) + 21 s_0428 + 25 s_0748 → 1898 H+ + 949 ADP + 1898 phosphate + 949 GDP + 35 tRNA(Val), cytoplasmic + 20 tRNA(Ile), cytoplasmic + 62 tRNA(Leu), cytoplasmic + 5 tRNA(Trp), cytoplasmic + 13 tRNA(Met), cytoplasmic + 2 tRNA(Cys), cytoplasmic + 8 tRNA(His), cytoplasmic + 15 tRNA(Tyr), cytoplasmic + 28 tRNA(Ala), cytoplasmic + 26 tRNA(Asn), cytoplasmic + 13 tRNA(Gln), cytoplasmic + 33 tRNA(Gly), cytoplasmic + 26 tRNA(Lys), cytoplasmic + 20 tRNA(Phe), cytoplasmic + 29 tRNA(Pro), cytoplasmic + 31 tRNA(Ser), cytoplasmic + 27 tRNA(Thr), cytoplasmic + 35 tRNA(Asp), cytoplasmic + KLMA 10125 peptide + 21 s_1583 + 25 s_1591  (cytoplasm)

2061. L-Serine:tRNA(Ser) ligase (AMP-forming)
   ATP + L-serine + tRNA(Ser), cytoplasmic → H+ + AMP + diphosphate + Ser-tRNA(Ser)  (cytoplasm)
   Genes: KLMA_20559

2062. r_KLMA_10126_peptide_translation
   1597 ATP + 3194 H2O + 1597 GTP + 68 Val-tRNA(Val) + 69 Ile-tRNA(Ile) + 75 Leu-tRNA(Leu) + 6 Trp-tRNA(Trp) + 13 Met-tRNA(Met) + 9 Cys-tRNA(Cys) + 16 His-tRNA(His) + 24 Tyr-tRNA(Tyr) + 31 Ala-tRNA(Ala) + 42 Asn-tRNA(Asn) + 23 Gln-tRNA(Gln) + 38 Gly-tRNA(Gly) + 61 Lys-tRNA(Lys) + 34 Phe-tRNA(Phe) + 31 Pro-tRNA(Pro) + 66 Ser-tRNA(Ser) + 48 Thr-tRNA(Thr) + 65 Asp-tRNA(Asp) + 33 s_0428 + 46 s_0748 → 3194 H+ + 1597 ADP + 3194 phosphate + 1597 GDP + 68 tRNA(Val), cytoplasmic + 69 tRNA(Ile), cytoplasmic + 75 tRNA(Leu), cytoplasmic + 6 tRNA(Trp), cytoplasmic + 13 tRNA(Met), cytoplasmic + 9 tRNA(Cys), cytoplasmic + 16 tRNA(His), cytoplasmic + 24 tRNA(Tyr), cytoplasmic + 31 tRNA(Ala), cytoplasmic + 42 tRNA(Asn), cytoplasmic + 23 tRNA(Gln), cytoplasmic + 38 tRNA(Gly), cytoplasmic + 61 tRNA(Lys), cytoplasmic + 34 tRNA(Phe), cytoplasmic + 31 tRNA(Pro), cytoplasmic + 66 tRNA(Ser), cytoplasmic + 48 tRNA(Thr), cytoplasmic + 65 tRNA(Asp), cytoplasmic + KLMA 10126 peptide + 33 s_1583 + 46 s_1591  (cytoplasm)

2063. KLMA_10126 folding into c
   KLMA 10126 peptide → KLMA 10126 folding  (cytoplasm)

2064. r_0992_complex_formation
   KLMA 10126 folding → r 0992 complex  (cytoplasm)

2065. r_0993_complex_formation
   KLMA 10126 folding → r 0993 complex  (cytoplasm)

2066. r_0994_complex_formation
   KLMA 10126 folding → r 0994 complex  (cytoplasm)

2067. r_0995_complex_formation
   KLMA 10126 folding → r 0995 complex  (cytoplasm)

2068. KLMA_10126 Misfolding
   KLMA 10126 folding → KLMA 10126 misfolding  (cytoplasm)

2069. KLMA_10126 Misfolding
   KLMA 10126 misfolding → KLMA 10126 subunit  (cytoplasm)

2070. r_KLMA_10126_subunit_degradation
   1036 ATP + 1036 H2O + KLMA 10126 subunit → 1036 H+ + 1036 ADP + 1036 phosphate + 38 L-glycine + 66 L-serine + 46 L-glutamate + 23 L-glutamine + 65 L-aspartate + 31 L-alanine + 42 L-asparagine + 33 L-arginine + 48 L-threonine + 9 L-cysteine + 6 L-tryptophan + 13 L-methionine + 75 L-leucine + 68 L-valine + 69 L-isoleucine + 61 L-lysine + 31 L-proline + 16 L-histidine + 34 L-phenylalanine + 24 L-tyrosine  (cytoplasm)

2071. CDP-diacylglycerol:L-serine 3-phosphatidyltransferase
   CDP-diacylglycerol + L-serine → CMP + phosphatidyl-L-serine  (cytoplasm)
   Genes: KLMA_20262

2072. Phsophatidyl-L-serine carboxy-lyase
   phosphatidyl-L-serine → carbon dioxide + phosphatidylethanolamine  (cytoplasm)
   Genes: KLMA_20751

2073. Acyl-CoA:1-acyl-sn-glycero-3-phosphoethanolamine O-acyltransferase
   coenzyme A + phosphatidylethanolamine → acyl-CoA + 1-acyl-sn-glycero-3-phosphoethanolamine  (cytoplasm)
   Genes: KLMA_70286

2074. Acyl-CoA:glycerone-phosphate O-acyltransferase
   dihydroxyacetone phosphate + acyl-CoA → coenzyme A + acylglycerone phosphate  (cytoplasm)
   Genes: KLMA_30247

2075. acylglycerone phosphate[c]+H+[c]+NADPH[c]=>1-acyl-sn-glycerol 3-phosphate[c]+NADP(+)[c]
   H+ + NADPH + acylglycerone phosphate → NADP(+) + 1-acyl-sn-glycerol 3-phosphate  (cytoplasm)
   Genes: KLMA_60542

2076. Acyl-CoA:glycerone-phosphate O-acyltransferase
   dihydroxyacetone phosphate + acyl-CoA → coenzyme A + acylglycerone phosphate  (cytoplasm)
   Genes: KLMA_30327

2077. Acyl-CoA:1-acyl-sn-glycero-3-phosphocholine O-acyltransferase
   acyl-CoA + 1-acylglycerophosphocholine → coenzyme A + phosphatidylcholine  (cytoplasm)
   Genes: KLMA_40179

2078. phosphatidylcholine acylhydrolase
   2 H2O + phosphatidylcholine → 2 fatty acid + sn-glycero-3-phosphocholine  (cytoplasm)
   Genes: KLMA_10260

2079. sn-Glycero-3-phosphocholine glycerophosphohydrolase
   H2O + sn-glycero-3-phosphocholine → 2 H+ + glycerol 3-phosphate + choline  (cytoplasm)
   Genes: KLMA_40537

2080. phosphatidylcholine acylhydrolase
   2 H2O + phosphatidylcholine → 2 fatty acid + sn-glycero-3-phosphocholine  (cytoplasm)
   Genes: KLMA_30152

2081. Acyl-CoA:1-acyl-sn-glycero-3-phosphocholine O-acyltransferase
   acyl-CoA + 1-acylglycerophosphocholine → coenzyme A + phosphatidylcholine  (cytoplasm)
   Genes: KLMA_70286

2082. acyl-CoA:1-acyl-sn-glycero-3-phosphoinositol O-acyltransferase
   acyl-CoA + 1-acylglycerophosphoinositol → coenzyme A + 1-phosphatidyl-1D-myo-inositol  (cytoplasm)
   Genes: KLMA_40179

2083. acyl-CoA:1-acyl-sn-glycero-3-phosphoinositol O-acyltransferase
   coenzyme A + 1-phosphatidyl-1D-myo-inositol → acyl-CoA + 1-acylglycerophosphoinositol  (cytoplasm)
   Genes: KLMA_70286

2084. acyl-CoA:1-acyl-sn-glycero-3-phosphoinositol O-acyltransferase
   acyl-CoA + 1-acylglycerophosphoinositol → coenzyme A + 1-phosphatidyl-1D-myo-inositol  (cytoplasm)
   Genes: KLMA_70286

2085. 1-phosphatidyl-1D-myo-inositol[c]+G10610[c]<=>G00143[c]+G10619[c]
   1-phosphatidyl-1D-myo-inositol + G10610 → G10619 + G00143  (cytoplasm)
   Genes: KLMA_60067

2086. 1-phosphatidyl-1D-myo-inositol[c]+G10610[c]<=>G00143[c]+G10619[c]
   G10619 + G00143 → 1-phosphatidyl-1D-myo-inositol + G10610  (cytoplasm)
   Genes: KLMA_60067

2087. N-Acetyle-Glucoseamine-transferase
   UDP-N-acetyl-alpha-D-glucosamine + 1-phosphatidyl-1D-myo-inositol → H+ + UDP + 6-(N-acetyl-alpha-D-glucosaminyl)-1-phosphatidyl-1D-myo-inositol  (cytoplasm)

2088. GPI-anchor assembly, step 2
   H2O + 6-(N-acetyl-alpha-D-glucosaminyl)-1-phosphatidyl-1D-myo-inositol → H+ + acetate + 6-(alpha-D-glucosaminyl)-1-phosphatidyl-1D-myo-inositol  (cytoplasm)

2089. G00143[c]+H2O[c]=>acetate[c]+G00144[c]
   H2O + G00143 → acetate + G00144  (cytoplasm)
   Genes: KLMA_80045

2090. G00144[c]+palmitoyl-CoA[c]=>6-(alpha-D-glucosaminyl)-O-acyl-1-phosphatidyl-1D-myo-inositol[c]+coenzyme A[c]
   palmitoyl-CoA + G00144 → coenzyme A + 6-(alpha-D-glucosaminyl)-O-acyl-1-phosphatidyl-1D-myo-inositol  (cytoplasm)
   Genes: KLMA_30164

2091. 6-(alpha-D-glucosaminyl)-O-acyl-1-phosphatidyl-1D-myo-inositol[c]+G10617[c]=>6-O-[alpha-D-mannosyl-(1->4)-alpha-D-glucosaminyl]-O-acyl-1-phosphatidyl-1D-myo-inositol[c]+G10622[c]
   G10617 + 6-(alpha-D-glucosaminyl)-O-acyl-1-phosphatidyl-1D-myo-inositol → G10622 + 6-O-[alpha-D-mannosyl-(1->4)-alpha-D-glucosaminyl]-O-acyl-1-phosphatidyl-1D-myo-inositol  (cytoplasm)
   Genes: KLMA_10032

2092. acyl-CoA[c]+monolysocardiolipin[c]<=>cardiolipin[c]+coenzyme A[c]
   acyl-CoA + monolysocardiolipin → coenzyme A + cardiolipin  (cytoplasm)
   Genes: KLMA_40179

2093. acyl-CoA[c]+monolysocardiolipin[c]<=>cardiolipin[c]+coenzyme A[c]
   coenzyme A + cardiolipin → acyl-CoA + monolysocardiolipin  (cytoplasm)
   Genes: KLMA_40179

2094. acyl-CoA[c]+monolysocardiolipin[c]<=>cardiolipin[c]+coenzyme A[c]
   acyl-CoA + monolysocardiolipin → coenzyme A + cardiolipin  (cytoplasm)
   Genes: KLMA_70286

2095. acyl-CoA[c]+monolysocardiolipin[c]<=>cardiolipin[c]+coenzyme A[c]
   coenzyme A + cardiolipin → acyl-CoA + monolysocardiolipin  (cytoplasm)
   Genes: KLMA_70286

2096. acyl-CoA:sphingosine N-acyltransferase
   acyl-CoA + sphinganine → coenzyme A + dihydroceramide  (cytoplasm)
   Genes: KLMA_30063

2097. N-acylsphingosine amidohydrolase
   H2O + dihydroceramide → fatty acid + sphinganine  (cytoplasm)
   Genes: KLMA_10782

2098. ATP:sphinganine 1-phosphotransferase
   ATP + sphinganine → H+ + ADP + sphinganine 1-phosphate  (cytoplasm)
   Genes: KLMA_40194

2099. 3-sn-phosphatidate phosphohydrolase
   H2O + sphinganine 1-phosphate → phosphate + sphinganine  (cytoplasm)
   Genes: KLMA_30412

2100. acyl-CoA:sphingosine N-acyltransferase
   acyl-CoA + sphinganine → coenzyme A + dihydroceramide  (cytoplasm)
   Genes: KLMA_80123

2101. Dihydroceramide, NADPH: oxygen oxidoreductase (4-hydroxylating)
   H+ + NADPH + oxygen + dihydroceramide → H2O + NADP(+) + phytoceramide  (cytoplasm)
   Genes: KLMA_30430

2102. Phytoceramide amidohydrolase
   H2O + phytoceramide → fatty acid + phytosphingosine  (cytoplasm)
   Genes: KLMA_10782

2103. Sphinganine, NADPH: oxygen oxidoreductase (4-hydroxylating)
   H+ + NADPH + oxygen + sphinganine → H2O + NADP(+) + phytosphingosine  (cytoplasm)
   Genes: KLMA_30430

2104. 3-sn-phosphatidate phosphohydrolase
   H2O + sphinganine 1-phosphate → phosphate + sphinganine  (cytoplasm)
   Genes: KLMA_10342

2105. 3-sn-phosphatidate phosphohydrolase
   H2O + sphinganine 1-phosphate → phosphate + sphinganine  (cytoplasm)
   Genes: KLMA_10078